P. pastoris model iMT1026 v3 (Ampholyt/ppa-yli-comparison): Transport, Golgi Apparatus
Organism: Komagataella phaffii GS115
13 reactions and 2 genes.

1. m7masnB transport from endoplasmic reticulum to Golgi apparatus (M7MASNBterg)
   G10694 [endoplasmic Reticulum] <-> G10694 [Golgi Apparatus]

2. O-linked mannosyl transport, Golgi (OGLYCOStg)
   (Man)1 (Ser/Thr)1 [endoplasmic Reticulum] <-> (Man)1 (Ser/Thr)1 [Golgi Apparatus]

3. Chitin transport, Golgi (CHITINtg)
   Chitin (monomer) [Golgi Apparatus] <-> Chitin (monomer) [cytosol]

4. Mannan transport into Golgi (MANNANtg)
   Mannan [cytosol] <-> Mannan [Golgi Apparatus]

5. GDP intracellular transport (GDPtg)
   GDP [Golgi Apparatus] <-> GDP [cytosol]

6. GDP-mannose antiport (GDPMANNtg)
   GMP [Golgi Apparatus] + GDP-D-mannose [cytosol] -> GMP [cytosol] + GDP-D-mannose [Golgi Apparatus]
   Genes: PAS_chr3_0916

7. UDPgalactose transport (Golgi apparatus) (UDPGALt2g)
   UDPgalactose [cytosol] -> UDPgalactose [Golgi Apparatus]
   Genes: PAS_chr2-1_0692

8. Orthophosphate golgi transport (PIt2g)
   H+ [cytosol] + Phosphate [cytosol] <-> Phosphate [Golgi Apparatus] + H+ [Golgi Apparatus]

9. ADP-ATP golgi transport (ATPtg_H)
   ATP [cytosol] + ADP [Golgi Apparatus] + H+ [Golgi Apparatus] <-> H+ [cytosol] + ADP [cytosol] + ATP [Golgi Apparatus]

10. CO2 Golgi transport (CO2tg)
   CO2 [cytosol] <-> CO2 [Golgi Apparatus]

11. phosphatidylethanolamine Golgi transport, yeast-specific (PEtg_SC)
   phosphatidylethanolamine, yeast-specific [cytosol] <-> phosphatidylethanolamine, yeast-specific [Golgi Apparatus]

12. phosphatidylserine Golgi transport, yeast-specific (PStg_SC)
   phosphatidylserine, yeast-specific [cytosol] <-> phosphatidylserine, yeast-specific [Golgi Apparatus]

13. Water transport into golgi (H2Otg)
   H2O [cytosol] <-> H2O [Golgi Apparatus]

Genes: PAS_chr3_0916, PAS_chr2-1_0692